One subsystem of SRR9220585.asm1 (Gibbons-Lab/2021_microbiome_course_data), a genome-scale metabolic model of an organism or community that the file does not name: 9 reactions and 2 genes.
The model file names no subsystems; reactions are grouped by the subsystem or pathway that their identifiers have in BiGG, VMH, KEGG or MetaCyc, so a group may be only a fragment of its pathway.

1. D Amino acid dehydrogenase  val D
   FAD + H2O + D Valine + 2 H+ -> 3-Methyl-2-oxobutanoate + FADH2 + Ammonium  (cytosol)
   Genes: k141_163_55

2. D Amino acid dehydrogenase  arg D
   D-Arginine + FAD + H2O -> 2-Oxoarginine + FADH2 + Ammonium  (cytosol)
   Genes: k141_163_55

3. D Amino acid dehydrogenase  orn D
   FAD + H2O + D-Ornithine -> 5-Amino-2-oxopentanoate + FADH2 + Ammonium  (cytosol)
   Genes: k141_163_55

4. D Amino acid dehydrogenase  pro D
   FAD + D-Proline -> 1-Pyrroline-2-carboxylate + FADH2  (cytosol)
   Genes: k141_163_55

5. Delta1 piperideine 2 carboxylate reductase
   1-Pyrroline-2-carboxylate + 2 H+ + NADPH -> NADP+ + L-Proline  (cytosol)

6. D Amino acid dehydrogenase  ser D
   FAD + H2O + D-Serine -> FADH2 + Hydroxypyruvate + Ammonium  (cytosol)
   Genes: k141_163_55

7. Cysteine racemase
   L-Cysteine <-> D-Cysteine  (cytosol)
   Genes: k141_597_47

8. Methionine racemase
   L-Methionine <-> D-Methionine  (cytosol)
   Genes: k141_597_47

9. D Amino acid dehydrogenase  D met
   FAD + H2O + D-Methionine -> 2-keto-4-methylthiobutyrate + FADH2 + Ammonium  (cytosol)
   Genes: k141_163_55

Genes: k141_163_55, k141_597_47

Subsystem: Alternate Carbon and Nitrogen source, D Amino acids Metabolism